Pathway: Metabolic pathways - Stutzerimonas kunmingensis (part 6 of 8)
KEGG pathway pkg01100
Organism: Stutzerimonas kunmingensis (Prokaryotes > Bacteria > other Gammaproteobacteria > Stutzerimonas)
Derived from the reference map by orthology, which does not show that the pathway is active here.

Further reactions:
- (R)-3-Ureidoisobutyrate <=> (R)-3-Amino-2-methylpropanoate. (R)-3-Ureidoisobutyrate + H2O <=> (R)-3-Amino-2-methylpropanoate + CO2 + Ammonia (R04666, EC 3.5.1.6). Catalysed by beta-ureidopropionase / N-carbamoyl-L-amino-acid hydrolase: LW136_17865.
- L-Histidine <=> Urocanate. L-Histidine <=> Urocanate + Ammonia (R01168, EC 4.3.1.3). Catalysed by histidine ammonia-lyase: LW136_19350.
- L-Threonine <=> 2-Oxobutanoate. L-Threonine <=> 2-Oxobutanoate + Ammonia (R00996, EC 4.3.1.19). Catalysed by threonine dehydratase: ilvA.
- 7,8-Dihydroneopterin 3'-triphosphate <=> 6-Pyruvoyltetrahydropterin. 7,8-Dihydroneopterin 3'-triphosphate <=> 6-Pyruvoyltetrahydropterin + Triphosphate (R04286, EC 4.2.3.12). Catalysed by 6-pyruvoyltetrahydropterin/6-carboxytetrahydropterin synthase: queD.
- Ammonia <=> L-Glutamine. ATP + L-Glutamate + Ammonia <=> ADP + Orthophosphate + L-Glutamine (R00253, EC 6.3.1.2). Catalysed by glutamine synthetase: glnT (LW136_11170), glnT (LW136_17830), glnA (LW136_20490), LW136_22125, LW136_22135.
- Propanoyl-CoA <=> Propenoyl-CoA. Electron-transferring flavoprotein + Propanoyl-CoA <=> Reduced electron-transferring flavoprotein + Propenoyl-CoA (R04432, EC 1.3.8.1). Catalysed by butyryl-CoA dehydrogenase: LW136_10770.
- Palmitoyl-CoA <=> 3-Dehydrosphinganine. Palmitoyl-CoA + L-Serine <=> 3-Dehydrosphinganine + CoA + CO2 (R01281, EC 2.3.1.50). Catalysed by serine palmitoyltransferase: LW136_14795.
- Acetoacetate <=> (R)-3-Hydroxybutanoate. (R)-3-Hydroxybutanoate + NAD+ <=> Acetoacetate + NADH + H+ (R01361, EC 1.1.1.30). Catalysed by 3-hydroxybutyrate dehydrogenase: LW136_11220, LW136_18375.
- N2-Succinyl-L-ornithine <=> N-Succinyl-L-glutamate 5-semialdehyde. N2-Succinyl-L-ornithine + 2-Oxoglutarate <=> N-Succinyl-L-glutamate 5-semialdehyde + L-Glutamate (R04217, EC 2.6.1.81). Catalysed by succinylornithine aminotransferase: LW136_09445.
- N-Succinyl-L-glutamate <=> L-Glutamate. N-Succinyl-L-glutamate + H2O <=> L-Glutamate + Succinate (R00411, EC 3.5.1.96). Catalysed by succinylglutamate desuccinylase: LW136_09455.
- 8-Amino-7-(carboxyamino)nonanoate <=> Dethiobiotin. 8-Amino-7-(carboxyamino)nonanoate + ATP <=> Dethiobiotin + ADP + Orthophosphate (R12934, EC 6.3.3.3). Catalysed by dethiobiotin synthetase: bioD.
- CDP-4-dehydro-6-deoxy-D-glucose <=> CDP-4-dehydro-3,6-dideoxy-D-glucose. CDP-4-dehydro-3,6-dideoxy-D-glucose + NAD+ + H2O <=> CDP-4-dehydro-6-deoxy-D-glucose + NADH + H+ (R03391, EC 1.17.1.1). Catalysed by CDP-4-dehydro-6-deoxyglucose reductase, E3: LW136_19510.
- CDP-4-dehydro-6-deoxy-D-glucose <=> CDP-4-dehydro-3,6-dideoxy-D-glucose. CDP-4-dehydro-3,6-dideoxy-D-glucose + NADP+ + H2O <=> CDP-4-dehydro-6-deoxy-D-glucose + NADPH + H+ (R03392, EC 1.17.1.1). Catalysed by CDP-4-dehydro-6-deoxyglucose reductase, E3: LW136_19510.
- L-Histidine <=> Hercynine. L-Histidine + 3 S-Adenosyl-L-methionine + H+ <=> Hercynine + 3 S-Adenosyl-L-homocysteine (R01169, EC 2.1.1.44). Catalysed by L-histidine Nalpha-methyltransferase: egtD (LW136_08180).
- S-Adenosyl-L-homocysteine <=> L-Homocysteine. S-Adenosyl-L-homocysteine + H2O <=> Adenosine + L-Homocysteine (R00192, EC 3.13.2.1). Catalysed by adenosylhomocysteinase: ahcY (LW136_01605).
- 1D-myo-Inositol 3-phosphate <=> myo-Inositol. 1D-myo-Inositol 3-phosphate + H2O <=> myo-Inositol + Orthophosphate (R01187, EC 3.1.3.25). Catalysed by myo-inositol-1(or 4)-monophosphatase: suhB (LW136_05970), LW136_08880.
- L-Arginine <=> Agmatine. L-Arginine <=> Agmatine + CO2 (R00566, EC 4.1.1.19). Catalysed by arginine decarboxylase: LW136_12590; arginine decarboxylase: speA (LW136_17400).
- gamma-L-Glutamylputrescine <=> gamma-Glutamyl-gamma-aminobutyraldehyde. gamma-L-Glutamylputrescine + H2O + Oxygen <=> gamma-Glutamyl-gamma-aminobutyraldehyde + Ammonia + Hydrogen peroxide (R07415, EC 1.4.3.-). Catalysed by gamma-glutamylputrescine oxidase: LW136_13360, LW136_19845.
- (S)-Malate <=> Pyruvate + CO2. (S)-Malate + NADP+ <=> Pyruvate + CO2 + NADPH + H+ (R00216, EC 1.1.1.40). Catalysed by malate dehydrogenase (oxaloacetate-decarboxylating)(NADP+): LW136_19480.
- D-Galactose <=> alpha-D-Galactose (R10619, EC 5.1.3.3). Catalysed by aldose 1-epimerase: LW136_01965.
- sn-Glycerol 3-phosphate <=> 1-Acyl-sn-glycerol 3-phosphate. sn-Glycerol 3-phosphate + Acyl-CoA <=> 1-Acyl-sn-glycerol 3-phosphate + CoA (R00851, EC 2.3.1.15). Catalysed by glycerol-3-phosphate O-acyltransferase: plsB (LW136_09175).
- 1-Acyl-sn-glycerol 3-phosphate <=> Phosphatidate. Phosphatidate + CoA <=> 1-Acyl-sn-glycerol 3-phosphate + Acyl-CoA (R02241, EC 2.3.1.51). Catalysed by 1-acyl-sn-glycerol-3-phosphate acyltransferase: LW136_00035.
- (S)-1-Pyrroline-5-carboxylate <=> L-Proline. L-Proline + NAD+ <=> (S)-1-Pyrroline-5-carboxylate + NADH + H+ (R01248, EC 1.5.1.2). Catalysed by pyrroline-5-carboxylate reductase: proC.
- Canthaxanthin <=> Phoenicoxanthin. Canthaxanthin + 2 Reduced ferredoxin + H+ + Oxygen <=> Phoenicoxanthin + 2 Oxidized ferredoxin + H2O (R07568, EC 1.14.15.24). Catalysed by beta-carotene 3-hydroxylase: LW136_02075.
- Phoenicoxanthin <=> Astaxanthin. Phoenicoxanthin + 2 Reduced ferredoxin + H+ + Oxygen <=> Astaxanthin + 2 Oxidized ferredoxin + H2O (R07572, EC 1.14.15.24). Catalysed by beta-carotene 3-hydroxylase: LW136_02075.
- Prephenate <=> 3-(4-Hydroxyphenyl)pyruvate. Prephenate + NAD+ <=> 3-(4-Hydroxyphenyl)pyruvate + CO2 + NADH + H+ (R01728, EC 1.3.1.12). Catalysed by cyclohexadieny/prephenate dehydrogenase / 3-phosphoshikimate 1-carboxyvinyltransferase: LW136_13050.
- 4-Aminobutanoate <=> Succinate semialdehyde. 4-Aminobutanoate + 2-Oxoglutarate <=> Succinate semialdehyde + L-Glutamate (R01648, EC 2.6.1.19). Catalysed by 5-aminovalerate/4-aminobutyrate aminotransferase: gabT.
- Succinate semialdehyde <=> Succinate. Succinate semialdehyde + NAD+ + H2O <=> Succinate + NADH + H+ (R00713, EC 1.2.1.16). Catalysed by succinate-semialdehyde dehydrogenase / glutarate-semialdehyde dehydrogenase: gabD.
- Succinate semialdehyde <=> Succinate. Succinate semialdehyde + NADP+ + H2O <=> Succinate + NADPH + H+ (R00714, EC 1.2.1.16, 1.2.1.79). Catalysed by succinate-semialdehyde dehydrogenase / glutarate-semialdehyde dehydrogenase: gabD.
- Siroheme <=> 12,18-Didecarboxysiroheme. Siroheme <=> 12,18-Didecarboxysiroheme + 2 CO2 (R12000, EC 4.1.1.111). Catalysed by siroheme decarboxylase: LW136_03680, LW136_03685, LW136_03690, LW136_03695.
- L-Arogenate <=> L-Phenylalanine. L-Arogenate <=> L-Phenylalanine + H2O + CO2 (R00691, EC 4.2.1.51). Catalysed by chorismate mutase / prephenate dehydratase: pheA.
- L-Ornithine <=> Putrescine. L-Ornithine <=> Putrescine + CO2 (R00670, EC 4.1.1.17). Catalysed by ornithine decarboxylase: LW136_17310.
- Nitrite <=> Ammonia. Ammonia + 3 NADP+ + 2 H2O <=> Nitrite + 3 NADPH + 3 H+ (R00789, EC 1.7.1.4). Catalysed by nitrite reductase [NAD(P)H] small subunit: nirD; nitrite reductase [NAD(P)H] large subunit: nirB.
- Thiosulfate <=> Tetrathionate. 2 Thiosulfate + 2 Ferricytochrome c <=> Tetrathionate + 2 Ferrocytochrome c (R00029, EC 1.8.2.2). Catalysed by thiosulfate dehydrogenase: LW136_15880.
- Hexadecanoic acid <=> Palmitoyl-CoA. ATP + Hexadecanoic acid + CoA <=> AMP + Palmitoyl-CoA + Diphosphate (R01280, EC 6.2.1.3). Catalysed by long-chain-fatty-acid---CoA ligase: fadD2 (LW136_06455), fadD1 (LW136_06460), LW136_21830.
- Ubiquinone + NADH + H+ => Ubiquinol + NAD+. Ubiquinone + NADH + H+ + 4 H+ <=> Ubiquinol + NAD+ + 4 H+ (R11945, EC 7.1.1.2). Catalysed by NADH-quinone oxidoreductase subunit M: LW136_20300.
- D-Ribose 5-phosphate <=> 5-Phospho-alpha-D-ribose 1-diphosphate. ATP + D-Ribose 5-phosphate <=> AMP + 5-Phospho-alpha-D-ribose 1-diphosphate (R01049, EC 2.7.6.1). Catalysed by ribose-phosphate pyrophosphokinase: LW136_05280, LW136_18380.
- Thiosulfate <=> Sulfate. Thiosulfate + 5 H2O + 8 Ferricytochrome c <=> 2 Sulfate + 8 Ferrocytochrome c + 10 H+ (R10151). Catalysed by sulfur-oxidizing protein SoxY: LW136_12680.
- 2-Oxoadipate <=> Glutaryl-CoA. 2-Oxoadipate + CoA + NAD+ <=> Glutaryl-CoA + CO2 + NADH + H+ (R01933, EC 1.2.1.-). Catalysed by dihydrolipoyl dehydrogenase: lpdA; 2-oxoglutarate dehydrogenase E2 component (dihydrolipoamide succinyltransferase): odhB.
- 3-Dehydroshikimate <=> 3,4-Dihydroxybenzoate. 3-Dehydroshikimate <=> 3,4-Dihydroxybenzoate + H2O (R01627, EC 4.2.1.118). Catalysed by 3-dehydroshikimate dehydratase: LW136_21290.
- Malonyl-[acyl-carrier protein] + Hexadecanoyl-[acp] <=> 3-Oxostearoyl-[acp]. Hexadecanoyl-[acp] + Malonyl-[acyl-carrier protein] <=> 3-Oxostearoyl-[acp] + Acyl-carrier protein + CO2 (R07762, EC 2.3.1.179, 2.3.1.41). Catalysed by 3-oxoacyl-[acyl-carrier-protein] synthase I: fabB, LW136_19380; 3-oxoacyl-[acyl-carrier-protein] synthase II: fabF, LW136_19395.
- 3-Oxostearoyl-[acp] <=> (3R)-3-Hydroxyoctadecanoyl-[acyl-carrier protein]. 3-Oxostearoyl-[acp] + NADPH + H+ <=> (3R)-3-Hydroxyoctadecanoyl-[acyl-carrier protein] + NADP+ (R07763, EC 1.1.1.100). Catalysed by 3-oxoacyl-[acyl-carrier protein] reductase: LW136_05485, fabG.
- (3R)-3-Hydroxyoctadecanoyl-[acyl-carrier protein] <=> (2E)-Octadecenoyl-[acp]. (3R)-3-Hydroxyoctadecanoyl-[acyl-carrier protein] <=> (2E)-Octadecenoyl-[acp] + H2O (R07764, EC 2.3.1.-, 4.2.1.-). Catalysed by 3-hydroxyacyl-[acyl-carrier-protein] dehydratase: fabZ.
- (2E)-Octadecenoyl-[acp] <=> Octadecanoyl-[acyl-carrier protein]. (2E)-Octadecenoyl-[acp] + NADH + H+ <=> Octadecanoyl-[acyl-carrier protein] + NAD+ (R07765, EC 1.3.1.9). Catalysed by enoyl-[acyl-carrier protein] reductase I: fabI.
- Retinol <=> Retinal. Retinol + NAD+ <=> Retinal + NADH + H+ (R02124, EC 1.1.1.1). Catalysed by S-(hydroxymethyl)glutathione dehydrogenase / alcohol dehydrogenase: LW136_04245, LW136_08730; alcohol dehydrogenase, propanol-preferring: adhP (LW136_18275), LW136_22290.
- Links beta-Carotene and Zeaxanthin. beta-Carotene + 4 Reduced ferredoxin + 2 H+ + 2 Oxygen <=> Zeaxanthin + 4 Oxidized ferredoxin + 2 H2O (R09747, EC 1.14.15.24). Catalysed by beta-carotene 3-hydroxylase: LW136_02075.
- CoA <=> Acyl-carrier protein. CoA + Apo-[acyl-carrier protein] <=> Adenosine 3',5'-bisphosphate + Acyl-carrier protein (R01625, EC 2.7.8.7). Catalysed by enterobactin synthetase component D / holo-[acyl-carrier protein] synthase: LW136_14020.
- Acyl-carrier protein <=> Pantetheine 4'-phosphate. Acyl-carrier protein + H2O <=> Pantetheine 4'-phosphate + Apo-[acyl-carrier protein] (R01623, EC 3.1.4.14). Catalysed by acyl carrier protein phosphodiesterase: LW136_16585.
- Pantetheine 4'-phosphate <=> Dephospho-CoA. Dephospho-CoA + H2O <=> Pantetheine 4'-phosphate + AMP (R03036, EC 3.6.1.9). Catalysed by nucleoside triphosphate diphosphatase: mazG (LW136_09365).
- Acetoacetyl-CoA <=> (S)-3-Hydroxybutanoyl-CoA. (S)-3-Hydroxybutanoyl-CoA + NADP+ <=> Acetoacetyl-CoA + NADPH + H+ (R01976, EC 1.1.1.157). Catalysed by 3-hydroxybutyryl-CoA dehydrogenase: LW136_19870.
- (S)-3-Hydroxybutanoyl-CoA <=> (R)-3-Hydroxybutanoyl-CoA (R03276, EC 5.1.2.3). Catalysed by 3-hydroxyacyl-CoA dehydrogenase / enoyl-CoA hydratase / 3-hydroxybutyryl-CoA epimerase / enoyl-CoA isomerase: fadB.
- 3-Oxopropanoate <=> beta-Alanine. L-Alanine + 3-Oxopropanoate <=> Pyruvate + beta-Alanine (R00907, EC 2.6.1.18). Catalysed by beta-alanine--pyruvate transaminase: LW136_22235.
- Propanoyl-CoA <=> Propanoyl phosphate. Propanoyl-CoA + Orthophosphate <=> Propanoyl phosphate + CoA (R00921, EC 2.3.1.8). Catalysed by phosphate acetyltransferase: pta.
- Propanoyl-CoA <=> 2-Methylacetoacetyl-CoA. Propanoyl-CoA + Acetyl-CoA <=> CoA + 2-Methylacetoacetyl-CoA (R00927, EC 2.3.1.16). Catalysed by acetyl-CoA acyltransferase: fadA, LW136_14010.
- Fumarate <=> L-Aspartate. L-Aspartate <=> Fumarate + Ammonia (R00490, EC 4.3.1.1). Catalysed by aspartate ammonia-lyase: LW136_21305.
- L-Glutamate <=> L-Glutamine. L-Glutamine + H2O <=> L-Glutamate + Ammonia (R00256, EC 3.5.1.2, 6.3.5.5). Catalysed by glutaminase: glsB (LW136_21355); carbamoyl-phosphate synthase large subunit: carB; carbamoyl-phosphate synthase small subunit: carA.
- 2-Oxoglutaramate <=> 2-Oxoglutarate. 2-Oxoglutaramate + H2O <=> 2-Oxoglutarate + Ammonia (R00269, EC 3.5.1.3). Catalysed by omega-amidase: LW136_06080.
- L-Glutamate <=> D-Glutamate (R00260, EC 5.1.1.3). Catalysed by glutamate racemase: murI (LW136_05330).
- 2-Oxoglutarate <=> L-Glutamate. 2 L-Glutamate + NADP+ <=> L-Glutamine + 2-Oxoglutarate + NADPH + H+ (R00114, EC 1.4.1.13). Catalysed by glutamate synthase (NADPH) large chain: gltB; glutamate synthase (NADPH) small chain: LW136_19425.
- L-Glutamate <=> (S)-1-Pyrroline-5-carboxylate. (S)-1-Pyrroline-5-carboxylate + NAD+ + 2 H2O <=> L-Glutamate + NADH + H+ (R00707, EC 1.2.1.88). Catalysed by RHH-type transcriptional regulator, proline utilization regulon repressor / proline dehydrogenase / delta 1-pyrroline-5-carboxylate dehydrogenase: putA.
- 2-Oxoglutarate <=> L-Glutamate. L-Glutamate + NAD+ + H2O <=> 2-Oxoglutarate + Ammonia + NADH + H+ (R00243, EC 1.4.1.2). Catalysed by glutamate dehydrogenase: LW136_13470.
- Glyoxylate <=> 2-Hydroxy-3-oxopropanoate. 2 Glyoxylate <=> 2-Hydroxy-3-oxopropanoate + CO2 (R00013, EC 4.1.1.47). Catalysed by tartronate-semialdehyde synthase: gcl (LW136_05650).
- (4R)-4-Hydroxy-2-oxoglutarate <=> L-erythro-4-Hydroxyglutamate. L-erythro-4-Hydroxyglutamate + 2-Oxoglutarate <=> (4R)-4-Hydroxy-2-oxoglutarate + L-Glutamate (R05052, EC 2.6.1.1). Catalysed by aspartate aminotransferase: LW136_03495.
- L-erythro-4-Hydroxyglutamate <=> L-1-Pyrroline-3-hydroxy-5-carboxylate. L-1-Pyrroline-3-hydroxy-5-carboxylate + NAD+ + 2 H2O <=> L-erythro-4-Hydroxyglutamate + NADH + H+ (R04444, EC 1.2.1.88). Catalysed by RHH-type transcriptional regulator, proline utilization regulon repressor / proline dehydrogenase / delta 1-pyrroline-5-carboxylate dehydrogenase: putA.
- L-erythro-4-Hydroxyglutamate <=> L-1-Pyrroline-3-hydroxy-5-carboxylate. L-1-Pyrroline-3-hydroxy-5-carboxylate + NADP+ + 2 H2O <=> L-erythro-4-Hydroxyglutamate + NADPH + H+ (R04445, EC 1.2.1.88). Catalysed by RHH-type transcriptional regulator, proline utilization regulon repressor / proline dehydrogenase / delta 1-pyrroline-5-carboxylate dehydrogenase: putA.
- L-erythro-4-Hydroxyglutamate <=> L-4-Hydroxyglutamate semialdehyde. L-erythro-4-Hydroxyglutamate + NADH + H+ <=> L-4-Hydroxyglutamate semialdehyde + NAD+ + H2O (R05051, EC 1.2.1.88). Catalysed by RHH-type transcriptional regulator, proline utilization regulon repressor / proline dehydrogenase / delta 1-pyrroline-5-carboxylate dehydrogenase: putA.
- Glyoxylate <=> Glycolate. Glycolate + Acceptor <=> Glyoxylate + Reduced acceptor (R00476, EC 1.1.99.14). Catalysed by glycolate dehydrogenase FAD-linked subunit: glcD; glycolate dehydrogenase FAD-binding subunit: glcE; glycolate dehydrogenase iron-sulfur subunit: glcF.
- Pyridoxine <=> Pyridoxine phosphate. ATP + Pyridoxine <=> ADP + Pyridoxine phosphate (R01909, EC 2.7.1.35). Catalysed by pyridoxine kinase: pdxK (LW136_21190).
- Hydroxypyruvate <=> 2-Hydroxy-3-oxopropanoate (R01394, EC 5.3.1.22). Catalysed by hydroxypyruvate isomerase: hyi (LW136_05645), LW136_06405.
- Glycine <=> L-Threonine. L-Threonine <=> Glycine + Acetaldehyde (R00751, EC 4.1.2.48). Catalysed by threonine aldolase: ltaE (LW136_07780), LW136_10195.
- Oxaloacetate <=> Pyruvate. Oxaloacetate <=> Pyruvate + CO2 (R00217, EC 4.1.1.112). Catalysed by oxaloacetate decarboxylase: LW136_02670.
- Acetate <=> Acetyl adenylate. ATP + Acetate <=> Diphosphate + Acetyl adenylate (R00316, EC 6.2.1.1). Catalysed by acetyl-CoA synthetase: acs.
- Acetyl adenylate <=> Acetyl-CoA. Acetyl adenylate + CoA <=> AMP + Acetyl-CoA (R00236, EC 6.2.1.1). Catalysed by acetyl-CoA synthetase: acs.
- Acetaldehyde <=> Acetate. Acetaldehyde + NAD+ + H2O <=> Acetate + NADH + H+ (R00710, EC 1.2.1.3). Catalysed by alcohol / (R,R)-butanediol / aldehyde dehydrogenase: LW136_02365.
- Acetaldehyde <=> Acetate. Acetaldehyde + NADP+ + H2O <=> Acetate + NADPH + H+ (R00711, EC 1.2.1.-). Catalysed by aldehyde dehydrogenase: LW136_02910, LW136_11710.
- Methylphosphonate <=> alpha-D-Ribose 1-methylphosphonate 5-triphosphate. ATP + Methylphosphonate <=> alpha-D-Ribose 1-methylphosphonate 5-triphosphate + Adenine (R10185, EC 2.7.8.37). Catalysed by alpha-D-ribose 1-methylphosphonate 5-triphosphate synthase subunit PhnL: phnL (LW136_00445); alpha-D-ribose 1-methylphosphonate 5-triphosphate synthase subunit PhnI: LW136_00460; alpha-D-ribose 1-methylphosphonate 5-triphosphate synthase subunit PhnH: phnH (LW136_00465); alpha-D-ribose 1-methylphosphonate 5-triphosphate synthase subunit PhnG: phnG (LW136_00470).
- alpha-D-Ribose 1-methylphosphonate 5-triphosphate <=> alpha-D-Ribose 1-methylphosphonate 5-phosphate. alpha-D-Ribose 1-methylphosphonate 5-triphosphate + H2O <=> alpha-D-Ribose 1-methylphosphonate 5-phosphate + Diphosphate (R10186, EC 3.6.1.63). Catalysed by alpha-D-ribose 1-methylphosphonate 5-triphosphate diphosphatase: LW136_00440.
- alpha-D-Ribose 1-methylphosphonate 5-phosphate <=> alpha-D-Ribose 1,2-cyclic phosphate 5-phosphate. alpha-D-Ribose 1-methylphosphonate 5-phosphate + S-Adenosyl-L-methionine + Reduced acceptor <=> alpha-D-Ribose 1,2-cyclic phosphate 5-phosphate + Methane + L-Methionine + 5'-Deoxyadenosine + Acceptor (R10204, EC 4.7.1.1). Catalysed by alpha-D-ribose 1-methylphosphonate 5-phosphate C-P lyase: LW136_00455.
- alpha-D-Ribose 1,2-cyclic phosphate 5-phosphate <=> D-Ribose 1,5-bisphosphate. alpha-D-Ribose 1,2-cyclic phosphate 5-phosphate + H2O <=> D-Ribose 1,5-bisphosphate (R10205, EC 3.1.4.55). Catalysed by phosphoribosyl 1,2-cyclic phosphate phosphodiesterase: phnP (LW136_00430).
- D-Ribose 1,5-bisphosphate <=> 5-Phospho-alpha-D-ribose 1-diphosphate. D-Ribose 1,5-bisphosphate + ATP <=> 5-Phospho-alpha-D-ribose 1-diphosphate + ADP (R06836, EC 2.7.4.23). Catalysed by ribose 1,5-bisphosphokinase: phnN (LW136_00435).
- Pyruvate <=> Acetyl-CoA. Pyruvate + CoA + NAD+ <=> Acetyl-CoA + CO2 + NADH + H+ (R00209, EC 1.2.1.104). Catalysed by pyruvate dehydrogenase E1 component: aceE (LW136_02165); dihydrolipoyl dehydrogenase: lpdA; pyruvate dehydrogenase E2 component (dihydrolipoyllysine-residue acetyltransferase): aceF (LW136_02160).
- Pyruvate <=> (R)-Lactate. (R)-Lactate + Acceptor <=> Pyruvate + Reduced acceptor (R00297, EC 1.1.99.6). Catalysed by D-lactate dehydrogenase: LW136_04550.
- Pyruvate <=> (R)-Lactate. (R)-Lactate + NAD+ <=> Pyruvate + NADH + H+ (R00704, EC 1.1.1.28). Catalysed by D-lactate dehydrogenase: LW136_21255.
- L-Cysteate <=> 3-Sulfopyruvate. L-Cysteate + 2-Oxoglutarate <=> 3-Sulfopyruvate + L-Glutamate (R02433, EC 2.6.1.1). Catalysed by aspartate aminotransferase: LW136_03495.
- D-Alanine <=> D-Alanyl-D-alanine. ATP + 2 D-Alanine <=> ADP + Orthophosphate + D-Alanyl-D-alanine (R01150, EC 6.3.2.4). Catalysed by D-alanine-D-alanine ligase: LW136_16850.
- Pyruvate <=> Mercaptopyruvate. Mercaptopyruvate + Thioredoxin <=> Hydrogen sulfide + Pyruvate + Thioredoxin disulfide (R03105, EC 2.8.1.2). Catalysed by thiosulfate/3-mercaptopyruvate sulfurtransferase: LW136_02385, LW136_07750.
- 3-Sulfinylpyruvate <=> 3-Sulfino-L-alanine. 3-Sulfino-L-alanine + 2-Oxoglutarate <=> 3-Sulfinylpyruvate + L-Glutamate (R02619, EC 2.6.1.1). Catalysed by aspartate aminotransferase: LW136_03495.
- L-Cysteine + [Enzyme]-cysteine <=> [Enzyme]-S-sulfanylcysteine. [Enzyme]-cysteine + L-Cysteine <=> [Enzyme]-S-sulfanylcysteine + L-Alanine (R07460, EC 2.8.1.7). Catalysed by cysteine desulfurase: LW136_05990.
- Sulfoacetaldehyde <=> 2-Hydroxyethanesulfonate. Sulfoacetaldehyde + NADPH + H+ <=> 2-Hydroxyethanesulfonate + NADP+ (R02600, EC 1.1.1.313). Catalysed by sulfoacetaldehyde reductase: LW136_00495.
- Mercaptopyruvate <=> L-Cysteine. L-Cysteine + 2-Oxoglutarate <=> Mercaptopyruvate + Glutamate (R00896, EC 2.6.1.1). Catalysed by aspartate aminotransferase: LW136_03495.
- Phosphoenolpyruvate <=> Pyruvate. Nucleoside triphosphate + Pyruvate <=> NDP + Phosphoenolpyruvate (R02320, EC 2.7.1.40). Catalysed by pyruvate kinase: pyk.
- Oxaloacetate <=> L-Aspartate. L-Aspartate + H2O + Oxygen <=> Oxaloacetate + Ammonia + Hydrogen peroxide (R00357, EC 1.4.3.16). Catalysed by L-aspartate oxidase: nadB.
- Oxaloacetate <=> Pyruvate. Oxaloacetate + 2 Sodium cation <=> Pyruvate + CO2 + 2 Sodium cation (R12212, EC 7.2.4.2). Catalysed by oxaloacetate decarboxylase (Na+ extruding) subunit alpha: oadA (LW136_07830); oxaloacetate decarboxylase (Na+ extruding) subunit gamma: LW136_07825; carboxybiotin decarboxylase: LW136_07835.
- Glyoxylate <=> Glycolate. Glycolate + NAD+ <=> Glyoxylate + NADH + H+ (R00717, EC 1.1.1.29). Catalysed by glycerate dehydrogenase: LW136_16695.
- 2-Oxoglutarate <=> Succinyl-CoA. 2-Oxoglutarate + CoA + NAD+ <=> Succinyl-CoA + CO2 + NADH + H+ (R08549, EC 1.2.1.105). Catalysed by 2-oxoglutarate dehydrogenase E1 component: LW136_10555; dihydrolipoyl dehydrogenase: lpdA; 2-oxoglutarate dehydrogenase E2 component (dihydrolipoamide succinyltransferase): odhB.
- D-Glutamate <=> D-Glutamine. D-Glutamine + H2O <=> D-Glutamate + Ammonia (R01579, EC 3.5.1.2). Catalysed by glutaminase: glsB.
- (3S)-Citramalyl-CoA <=> Itaconyl-CoA. (3S)-Citramalyl-CoA <=> Itaconyl-CoA + H2O (R02491, EC 4.2.1.56). Catalysed by itaconyl-CoA hydratase / mesaconyl-C4 CoA hydratase: LW136_09765.
- (3S)-Citramalyl-CoA <=> (S)-2-Methylmalate. Succinyl-CoA + (S)-2-Methylmalate <=> Succinate + (3S)-Citramalyl-CoA (R03154, EC 2.8.3.22). Catalysed by itaconate CoA-transferase: LW136_09785.
- 5'-Methylthioadenosine <=> 5'-S-Methyl-5'-thioinosine. 5'-Methylthioadenosine + H2O <=> 5'-S-Methyl-5'-thioinosine + Ammonia (R09660, EC 3.5.4.31). Catalysed by 5-methylthioadenosine/S-adenosylhomocysteine deaminase: LW136_12965.
- 5'-S-Methyl-5'-thioinosine <=> S-Methyl-5-thio-D-ribose 1-phosphate. 5'-S-Methyl-5'-thioinosine + Orthophosphate <=> Hypoxanthine + S-Methyl-5-thio-D-ribose 1-phosphate (R09668, EC 2.4.2.44). Catalysed by 5'-methylthioinosine phosphorylase: LW136_09905.
- 2-Methylpropanoyl-CoA <=> 2-Methylprop-2-enoyl-CoA. 2-Methylpropanoyl-CoA + Acceptor <=> 2-Methylprop-2-enoyl-CoA + Reduced acceptor (R02661, EC 1.3.8.1, 1.3.8.7). Catalysed by butyryl-CoA dehydrogenase: LW136_10770; acyl-CoA dehydrogenase: LW136_03550, LW136_09770, LW136_12335.
- 2-Methylprop-2-enoyl-CoA <=> (S)-3-Hydroxyisobutyryl-CoA. 2-Methylprop-2-enoyl-CoA + H2O <=> (S)-3-Hydroxyisobutyryl-CoA (R04224, EC 4.2.1.17). Catalysed by enoyl-CoA hydratase: LW136_10805; 3-hydroxyacyl-CoA dehydrogenase / enoyl-CoA hydratase / 3-hydroxybutyryl-CoA epimerase / enoyl-CoA isomerase: fadB.
- (S)-3-Hydroxyisobutyrate <=> (S)-Methylmalonate semialdehyde. (S)-3-Hydroxyisobutyrate + NAD+ <=> (S)-Methylmalonate semialdehyde + NADH + H+ (R05066, EC 1.1.1.31). Catalysed by 3-hydroxyisobutyrate dehydrogenase: mmsB (LW136_10800).
- (S)-Methylmalonate semialdehyde <=> Propanoyl-CoA. (S)-Methylmalonate semialdehyde + CoA + NAD+ <=> Propanoyl-CoA + CO2 + NADH + H+ (R00935, EC 1.2.1.27). Catalysed by malonate-semialdehyde dehydrogenase (acetylating) / methylmalonate-semialdehyde dehydrogenase: LW136_10810, LW136_19775.
- (S)-Methylmalonate semialdehyde <=> L-3-Aminoisobutanoate. L-Alanine + (S)-Methylmalonate semialdehyde <=> Pyruvate + L-3-Aminoisobutanoate (R04187, EC 2.6.1.18). Catalysed by beta-alanine--pyruvate transaminase: LW136_22235.
- D-Phenylalanine <=> Phenylpyruvate. D-Phenylalanine + H2O + Quinone <=> Phenylpyruvate + Ammonia + Hydroquinone (R01374, EC 1.4.5.1). Catalysed by D-amino-acid dehydrogenase: LW136_00545, LW136_12380, dadA (LW136_19835).
- Phenylpyruvate <=> 2-Hydroxyphenylacetate. Phenylpyruvate + Oxygen <=> 2-Hydroxyphenylacetate + CO2 (R01372, EC 1.13.11.27). Catalysed by 4-hydroxyphenylpyruvate dioxygenase: hppD.
- 2-Phenylacetamide <=> Phenylacetic acid. 2-Phenylacetamide + H2O <=> Phenylacetic acid + Ammonia (R02540, EC 3.5.1.4). Catalysed by amidase: LW136_17670, LW136_17685.
- L-Phenylalanine <=> 2-Phenylacetamide. L-Phenylalanine + Oxygen <=> 2-Phenylacetamide + CO2 (R00698, EC 1.11.1.21). Catalysed by catalase-peroxidase: katG (LW136_09180).
- L-Phenylalanine <=> L-Tyrosine. Tetrahydrobiopterin + L-Phenylalanine + Oxygen <=> Dihydrobiopterin + L-Tyrosine + H2O (R01795, EC 1.14.16.1). Catalysed by phenylalanine-4-hydroxylase: phhA (LW136_03505).
- Mandelonitrile <=> Prunasin. Prunasin + H2O <=> Mandelonitrile + D-Glucose (R02558, EC 3.2.1.21). Catalysed by beta-glucosidase: bglX (LW136_15305).
- Prunasin <=> Amygdalin. Prunasin + D-Glucose <=> Amygdalin + H2O (R02985, EC 3.2.1.21). Catalysed by beta-glucosidase: bglX.
- Quercetin <=> Isoquercitrin. Isoquercitrin + H2O <=> Quercetin + beta-D-Glucose (R13065, EC 3.2.1.21). Catalysed by beta-glucosidase: bglX.
- 4-Coumaryl alcohol <=> p-Hydroxyphenyl lignin (R04007, EC 1.11.1.21). Catalysed by catalase-peroxidase: katG.
- Coniferyl alcohol <=> Guaiacyl lignin (R02596, EC 1.11.1.21). Catalysed by catalase-peroxidase: katG.
- Sinapyl alcohol <=> Syringyl lignin (R03919, EC 1.11.1.21). Catalysed by catalase-peroxidase: katG.
- Itaconate <=> Itaconyl-CoA. ATP + Itaconate + CoA <=> ADP + Orthophosphate + Itaconyl-CoA (R02404, EC 6.2.1.5). Catalysed by succinyl-CoA synthetase alpha subunit: sucD; succinyl-CoA synthetase beta subunit: sucC.
- Itaconate <=> Itaconyl-CoA. Succinyl-CoA + Itaconate <=> Succinate + Itaconyl-CoA (R02407, EC 2.8.3.-). Catalysed by itaconate CoA-transferase: LW136_09785.
- GTP <=> GMP. GTP + H2O <=> GMP + Diphosphate (R00426, EC 3.6.1.9). Catalysed by nucleoside triphosphate diphosphatase: mazG.
- GTP <=> Guanosine 3'-diphosphate 5'-triphosphate. ATP + GTP <=> AMP + Guanosine 3'-diphosphate 5'-triphosphate (R00429, EC 2.7.6.5). Catalysed by GTP pyrophosphokinase: relA (LW136_09360); GTP diphosphokinase / guanosine-3',5'-bis(diphosphate) 3'-diphosphatase: spoT (LW136_19955).
- Guanosine 3'-diphosphate 5'-triphosphate <=> Guanosine 3',5'-bis(diphosphate). Guanosine 3'-diphosphate 5'-triphosphate + H2O <=> Guanosine 3',5'-bis(diphosphate) + Orthophosphate (R03409, EC 3.6.1.11, 3.6.1.40). Catalysed by exopolyphosphatase / guanosine-5'-triphosphate,3'-diphosphate pyrophosphatase: ppx (LW136_19530).
- Guanosine 3',5'-bis(diphosphate) <=> GDP. Guanosine 3',5'-bis(diphosphate) + H2O <=> GDP + Diphosphate (R00336, EC 3.1.7.2). Catalysed by GTP diphosphokinase / guanosine-3',5'-bis(diphosphate) 3'-diphosphatase: spoT.
- GDP <=> GTP. GTP + Pyruvate <=> GDP + Phosphoenolpyruvate (R00430, EC 2.7.1.40). Catalysed by pyruvate kinase: pyk.
- GTP <=> 3',5'-Cyclic GMP. GTP <=> 3',5'-Cyclic GMP + Diphosphate (R00434, EC 4.6.1.1). Catalysed by adenylate cyclase: LW136_13815; adenylate cyclase, class 1: LW136_19670.
- Guanine <=> GMP. GMP + Diphosphate <=> Guanine + 5-Phospho-alpha-D-ribose 1-diphosphate (R01229, EC 2.4.2.22, 2.4.2.8). Catalysed by hypoxanthine phosphoribosyltransferase: LW136_05355; xanthine phosphoribosyltransferase: LW136_19810.
- Xanthine <=> Xanthosine 5'-phosphate. Xanthosine 5'-phosphate + Diphosphate <=> Xanthine + 5-Phospho-alpha-D-ribose 1-diphosphate (R02142, EC 2.4.2.22, 2.4.2.8). Catalysed by hypoxanthine phosphoribosyltransferase: LW136_05355; xanthine phosphoribosyltransferase: LW136_19810.
- Xanthosine 5'-phosphate <=> Xanthosine. Xanthosine 5'-phosphate + H2O <=> Xanthosine + Orthophosphate (R02719, EC 3.1.3.5). Catalysed by 5'/3'-nucleotidase: surE.
- Xanthosine <=> Xanthine. Xanthosine + Orthophosphate <=> Xanthine + alpha-D-Ribose 1-phosphate (R02297, EC 2.4.2.1). Catalysed by purine/pyrimidine-nucleoside phosphorylase: LW136_10515.
- dGTP <=> dGMP. dGTP + H2O <=> dGMP + Diphosphate (R01855, EC 3.6.1.-). Catalysed by XTP/dITP diphosphohydrolase: rdgB (LW136_01420), LW136_08810.
- dGTP <=> Deoxyguanosine. dGTP + H2O <=> Deoxyguanosine + Triphosphate (R01856, EC 3.1.5.1). Catalysed by dGTPase: dgt (LW136_08855), LW136_13425.
- Deoxyguanosine <=> dGMP. dGMP + H2O <=> Deoxyguanosine + Orthophosphate (R01968, EC 3.1.3.5). Catalysed by 5'/3'-nucleotidase: surE.
- GTP <=> dGTP. GTP + Formate <=> dGTP + CO2 + H2O (R11633, EC 1.1.98.6). Catalysed by ribonucleoside-triphosphate reductase (formate): LW136_15145.
- Dihydrofolate <=> Folate. Dihydrofolate + NAD+ <=> Folate + NADH + H+ (R02235, EC 1.5.1.3). Catalysed by dihydrofolate reductase: LW136_01220.
- Folate <=> Tetrahydrofolate. Tetrahydrofolate + 2 NAD+ <=> Folate + 2 NADH + 2 H+ (R00937, EC 1.5.1.3). Catalysed by dihydrofolate reductase: LW136_01220.
- Tetrahydrofolate <=> 10-Formyltetrahydrofolate. 10-Formyltetrahydrofolate + H2O <=> Formate + Tetrahydrofolate (R00944, EC 3.5.1.10). Catalysed by formyltetrahydrofolate deformylase: purU (LW136_16470), purU (LW136_17805).
- Folinic acid <=> 5,10-Methenyltetrahydrofolate. ATP + Folinic acid + H+ <=> ADP + Orthophosphate + 5,10-Methenyltetrahydrofolate (R02301, EC 6.3.3.2). Catalysed by 5-formyltetrahydrofolate cyclo-ligase: LW136_00915.
- Tetrahydrofolate <=> 10-Formyltetrahydrofolate. L-Methionyl-tRNA + 10-Formyltetrahydrofolate <=> Tetrahydrofolate + N-Formylmethionyl-tRNA (R03940, EC 2.1.2.9). Catalysed by methionyl-tRNA formyltransferase: fmt (LW136_00105).
- Tetrahydrofolate <=> 5,10-Methenyltetrahydrofolate. 5'-Phosphoribosylglycinamide + 5,10-Methenyltetrahydrofolate + H2O <=> 5'-Phosphoribosyl-N-formylglycinamide + Tetrahydrofolate (R04326, EC 2.1.2.2). Catalysed by phosphoribosylglycinamide formyltransferase 1: purN.
- Folate <=> Tetrahydrofolate. Tetrahydrofolate + 2 NADP+ <=> Folate + 2 NADPH + 2 H+ (R00940, EC 1.5.1.3). Catalysed by dihydrofolate reductase: LW136_01220.
- Dihydrofolate <=> Folate. Dihydrofolate + NADP+ <=> Folate + NADPH + H+ (R02236, EC 1.5.1.3). Catalysed by dihydrofolate reductase: LW136_01220.
- L-Methionine <=> Methanethiol. O-Acetyl-L-homoserine + Methanethiol <=> L-Methionine + Acetate (R00651, EC 2.5.1.49). Catalysed by O-acetylhomoserine (thiol)-lyase: LW136_19300.
- Thiosulfate <=> Sulfite. Thiosulfate + Cyanide ion <=> Sulfite + Thiocyanate (R01931, EC 2.8.1.1). Catalysed by thiosulfate/3-mercaptopyruvate sulfurtransferase: LW136_02385, LW136_07750; thiosulfate sulfurtransferase: glpE (LW136_19115); thiosulfate sulfurtransferase: LW136_09415.
- P1,P4-Bis(5'-adenosyl)tetraphosphate <=> ADP. P1,P4-Bis(5'-adenosyl)tetraphosphate + H2O <=> 2 ADP (R00125, EC 3.6.1.41). Catalysed by bis(5'-nucleosyl)-tetraphosphatase (symmetrical): LW136_19110.
- AMP <=> Adenine. AMP + H2O <=> Adenine + D-Ribose 5-phosphate (R00182, EC 3.2.2.4). Catalysed by AMP nucleosidase: amn (LW136_02630); pyrimidine/purine-5'-nucleotide nucleosidase: ppnN (LW136_21800).
- Adenosine <=> Adenine. Adenosine + Orthophosphate <=> Adenine + alpha-D-Ribose 1-phosphate (R01561, EC 2.4.2.1). Catalysed by purine-nucleoside/S-methyl-5'-thioadenosine phosphorylase / adenosine deaminase: pgeF; purine/pyrimidine-nucleoside phosphorylase: LW136_10515.
- AMP <=> Adenine. AMP + Diphosphate <=> Adenine + 5-Phospho-alpha-D-ribose 1-diphosphate (R00190, EC 2.4.2.7). Catalysed by adenine phosphoribosyltransferase: LW136_10330.
- ATP <=> AMP. ATP + H2O <=> AMP + Diphosphate (R00087, EC 3.6.1.9). Catalysed by nucleoside triphosphate diphosphatase: mazG.
- ATP <=> 3',5'-Cyclic AMP. ATP <=> 3',5'-Cyclic AMP + Diphosphate (R00089, EC 4.6.1.1). Catalysed by adenylate cyclase: LW136_13815; adenylate cyclase, class 1: LW136_19670.
- 3',5'-Cyclic AMP <=> AMP. 3',5'-Cyclic AMP + H2O <=> AMP (R00191, EC 3.1.4.53). Catalysed by 3',5'-cyclic-AMP phosphodiesterase: cpdA (LW136_02315).
- dATP <=> dADP. dATP + Pyruvate <=> dADP + Phosphoenolpyruvate (R01138, EC 2.7.1.40). Catalysed by pyruvate kinase: pyk.
- dADP <=> dAMP. ATP + dAMP <=> ADP + dADP (R01547, EC 2.7.4.3). Catalysed by adenylate kinase: adk.
- dAMP <=> Deoxyadenosine. dAMP + H2O <=> Deoxyadenosine + Orthophosphate (R02088, EC 3.1.3.5). Catalysed by 5'/3'-nucleotidase: surE.
